# Phosphatidylcholine Biosynthesis PC(18:3(9Z,12Z,15Z)/18:4(6Z,9Z,12Z,15Z)) (SMP0080676, PW081692)

Organism: Bos taurus
Category: Metabolite Pathway / Metabolic
Propagated by homology from SMP0014516

## Summary
Phosphatidylcholines (PC) are a class of phospholipids that incorporate a phosphocholine headgroup into a diacylglycerol backbone. They are the most abundant phospholipid in eukaryotic cell membranes and has both structural and signalling roles. In eukaryotes, there exist two phosphatidylcholine biosynthesis pathways: the Kennedy pathway and the methylation pathway. The Kennedy pathway begins with the direct phosphorylation of free choline into phosphocholine followed by conversion into CDP-choline and subsequently phosphatidylcholine. It is the major synthesis route in animals. The methylation pathway involves the 3 successive methylations of phosphatidylethanolamine to form phosphatidylcholine. The first reaction of the Kennedy pathway involves the cytosol-localized enzyme choline/ethanolamine kinase catalyzing the conversion of choline into phosphocholine. Second, choline-phosphate cytidylyltransferase, localized to the endoplasmic reticulum membrane, catalyzes the conversion of phosphocholine to CDP-choline. Last, choline/ethanolaminephosphotransferase catalyzes phosphatidylcholine biosynthesis from CDP-choline. It requires either magnesium or manganese ions as cofactors. A parallel Kennedy pathway forms phosphatidylethanolamine from ethanolamine - the only difference being a different enzyme, ethanolamine-phosphate cytidylyltransferase, catalyzing the second step. Phosphatidylethanolamine is also synthesized from phosphatidylserine in the mitochondrial membrane by phosphatidylserine decarboxylase. Phosphatidylethanolamine funnels into the methylation pathway in which phosphatidylethanolamine N-methyltransferase (PEMT) then catalyzes three sequential N-methylation steps to convert phosphatidylethanolamine to phosphatidylcholine. PEMT uses S-adenosyl-L-methionine as a methyl donor.

## Proteins
Phosphatidylethanolamine N-methyltransferase (PEMT, Q7YRH6); Phosphatidylserine decarboxylase proenzyme, mitochondrial (PISD, Q58DH2); Ethanolamine-phosphate cytidylyltransferase (PCYT2, Q5EA75); Choline kinase alpha (CHKA, F1MI39); Ethanolaminephosphotransferase 1 (SELENOI, Q17QM4)

## Metabolites
Adenosine diphosphate; Adenosine triphosphate; CDP-Choline; CDP-Ethanolamine; Carbon dioxide; Choline; Cytidine monophosphate; Cytidine triphosphate; DG(18:3(9Z,12Z,15Z)/18:4(6Z,9Z,12Z,15Z)/0:0); Ethanolamine; Hydrogen Ion; O-Phosphoethanolamine; PC(18:3(9Z,12Z,15Z)/18:4(6Z,9Z,12Z,15Z)); PE(18:3(9Z,12Z,15Z)/18:4(6Z,9Z,12Z,15Z)); PE-NMe(18:3(9Z,12Z,15Z)/18:4(6Z,9Z,12Z,15Z)); PE-NMe2(18:3(9Z,12Z,15Z)/18:4(6Z,9Z,12Z,15Z)); PS(18:3(9Z,12Z,15Z)/18:4(6Z,9Z,12Z,15Z)); Phosphorylcholine; Pyrophosphate; S-Adenosylhomocysteine; S-Adenosylmethionine

## Reactions
1. PS(18:3(9Z,12Z,15Z)/18:4(6Z,9Z,12Z,15Z)) => PE(18:3(9Z,12Z,15Z)/18:4(6Z,9Z,12Z,15Z)) + Carbon dioxide; catalysed by Phosphatidylserine decarboxylase proenzyme, mitochondrial (PISD)
2. Transport: PE(18:3(9Z,12Z,15Z)/18:4(6Z,9Z,12Z,15Z)) [Mitochondrial Inner Membrane] => PE(18:3(9Z,12Z,15Z)/18:4(6Z,9Z,12Z,15Z)) [Mitochondrial membrane]
3. Transport: PE(18:3(9Z,12Z,15Z)/18:4(6Z,9Z,12Z,15Z)) [Endoplasmic Reticulum Membrane] => PE(18:3(9Z,12Z,15Z)/18:4(6Z,9Z,12Z,15Z)) [Mitochondrial membrane]
4. PE(18:3(9Z,12Z,15Z)/18:4(6Z,9Z,12Z,15Z)) + S-Adenosylmethionine => S-Adenosylhomocysteine + PE-NMe(18:3(9Z,12Z,15Z)/18:4(6Z,9Z,12Z,15Z)); catalysed by Phosphatidylethanolamine N-methyltransferase (PEMT)
5. PE-NMe(18:3(9Z,12Z,15Z)/18:4(6Z,9Z,12Z,15Z)) + S-Adenosylmethionine => PE-NMe2(18:3(9Z,12Z,15Z)/18:4(6Z,9Z,12Z,15Z)) + S-Adenosylhomocysteine; catalysed by Phosphatidylethanolamine N-methyltransferase (PEMT); EC 2.1.1.71
6. PE-NMe2(18:3(9Z,12Z,15Z)/18:4(6Z,9Z,12Z,15Z)) + S-Adenosylmethionine => S-Adenosylhomocysteine + PC(18:3(9Z,12Z,15Z)/18:4(6Z,9Z,12Z,15Z)); catalysed by Phosphatidylethanolamine N-methyltransferase (PEMT); EC 2.1.1.71
7. Transport: PC(18:3(9Z,12Z,15Z)/18:4(6Z,9Z,12Z,15Z)) [Endoplasmic Reticulum Membrane] => PC(18:3(9Z,12Z,15Z)/18:4(6Z,9Z,12Z,15Z)) [Mitochondrial membrane]
8. Ethanolamine + Adenosine triphosphate => Adenosine diphosphate + Hydrogen Ion + O-Phosphoethanolamine; catalysed by Choline kinase alpha (CHKA); EC 2.7.1.82
9. Cytidine triphosphate + O-Phosphoethanolamine => CDP-Ethanolamine + Pyrophosphate; catalysed by Ethanolamine-phosphate cytidylyltransferase (PCYT2); EC 2.7.7.14
10. CDP-Ethanolamine + DG(18:3(9Z,12Z,15Z)/18:4(6Z,9Z,12Z,15Z)/0:0) => Cytidine monophosphate + PE(18:3(9Z,12Z,15Z)/18:4(6Z,9Z,12Z,15Z)); catalysed by Ethanolaminephosphotransferase 1 (SELENOI)
11. Choline + Adenosine triphosphate => Adenosine diphosphate + Phosphorylcholine; catalysed by Choline kinase alpha (CHKA)
12. Cytidine triphosphate + Phosphorylcholine => CDP-Choline + Pyrophosphate; catalysed by Ethanolamine-phosphate cytidylyltransferase (PCYT2); EC 2.7.7.15
13. CDP-Choline + DG(18:3(9Z,12Z,15Z)/18:4(6Z,9Z,12Z,15Z)/0:0) => Cytidine monophosphate + Hydrogen Ion + PC(18:3(9Z,12Z,15Z)/18:4(6Z,9Z,12Z,15Z)); catalysed by Ethanolaminephosphotransferase 1 (SELENOI)

## References
PMID 16305752, PMID 19393038, PMID 6859873